UMP biosynthesis I in Brevundimonas naejangsanensis
Subsystem of Brevundimonas-naejangsanensis (paromita98/RECONSTRUCTION-OF-GENOME-SCALE-METABOLIC-MODEL), a genome-scale metabolic model of Brevundimonas naejangsanensis. It holds 11 reactions and 5 genes.

1. hydrogen-carbonate:L-glutamine amido-ligase (ADP-forming, carbamate-phosphorylating), EC 6.3.5.5, 2.7.2.9
   H2O + 2 ATP + H2CO3 + L-Glutamine -> Phosphate + 2 H+ + 2 ADP + Carbamoylphosphate + L-Glutamate  (cytosol)
   Genes: NZ_CP032707_1_1582541_1579290 and NZ_CP032707_1_1585996_1587114

2. Carbamoyl-phosphate:L-aspartate carbamoyltransferase, EC 2.1.3.2
   Carbamoylphosphate + L-Aspartate <-> Phosphate + H+ + N-Carbamoyl-L-aspartate  (cytosol)

3. (S)-Dihydroorotate amidohydrolase, EC 3.5.2.3
   H2O + S-Dihydroorotate <-> H+ + N-Carbamoyl-L-aspartate  (cytosol)
   Genes: NZ_CP032707_1_2622523_2621261

4. rxn07456, EC 6.3.5.5, 2.7.2.9
   NH3 + 2 ATP + H2CO3 -> Phosphate + 2 H+ + 2 ADP + Carbamoylphosphate  (cytosol)
   Genes: NZ_CP032707_1_1582541_1579290 and NZ_CP032707_1_1585996_1587114

5. (S)-dihydroorotate:quinone oxidoreductase, EC 1.3.5.2
   S-Dihydroorotate + Ubiquinone-8 -> Orotate + Ubiquinol-8  (cytosol)
   Genes: NZ_CP032707_1_1701894_1700923

6. Orotidine-5'-phosphate:diphosphate phospho-alpha-D-ribosyl-transferase, EC 2.4.2.10
   PRPP + Orotate -> PPi + H+ + Orotidylic acid  (cytosol)
   Genes: NZ_CP032707_1_2976889_2976311

7. orotidine-5'-phosphate carboxy-lyase (UMP-forming), EC 4.1.1.23
   H+ + Orotidylic acid -> CO2 + UMP  (cytosol)

8. 5-fluorouridine monophosphate:diphosphate phospho-alpha-D-ribosyl-transferase, EC 2.4.2.10
   PRPP + 5-FU -> PPi + 5-Fluorouridine monophosphate  (cytosol)
   Genes: NZ_CP032707_1_2976889_2976311

9. dihydroorotate dehydrogenase, EC 1.3.5.2
   S-Dihydroorotate + Menaquinone 7 -> Orotate + mql7  (cytosol)
   Genes: NZ_CP032707_1_1701894_1700923

10. dihydroorotate dehydrogenase, EC 1.3.5.2
   S-Dihydroorotate + methylmenaquinone 7 -> Orotate + methymenaquinol 7  (cytosol)
   Genes: NZ_CP032707_1_1701894_1700923

11. (S)-dihydroorotate:quinone oxidoreductase, EC 1.3.5.2
   S-Dihydroorotate + Chinone -> Orotate + Quinol  (cytosol)
   Genes: NZ_CP032707_1_1701894_1700923

Genes: NZ_CP032707_1_1582541_1579290, NZ_CP032707_1_1585996_1587114, NZ_CP032707_1_2976889_2976311, NZ_CP032707_1_2622523_2621261, NZ_CP032707_1_1701894_1700923